Path2Models BMID000000141704: Carbon fixation in photosynthetic organisms
Organism: Wolbachia sp. subsp. Brugia malayi (strain TRS)
19 reactions and 23 genes.
The model assigns no subsystems; reactions are grouped by the KEGG pathway of their KEGG reaction, so a group may be only a fragment of its pathway. Arrows are two-way because the pipeline did not curate directions.

reaction | equation | compartment | EC | gene rule | PMID
D-fructose-1,6-bisphosphate D-glyceraldehyde-3-phosphate-lyase (glycerone-phosphate-forming) | D-fructofuranose 1,6-bisphosphate(4-) ⇌ D-glyceraldehyde 3-phosphate + glycerone phosphate | intracellular | 4.1.2.13 | Wbm0097 or MetaCyc_GH18_111_MONOMER | -
D-glyceraldehyde-3-phosphate:NAD+ oxidoreductase (phosphorylating) | H(+) + NADH(2-) + 3-phosphonato-D-glyceroyl phosphate(4-) ⇌ D-glyceraldehyde 3-phosphate + NAD(+) + phosphate | intracellular | 1.2.1.12, 1.2.1.13, 1.2.1.59 | Wbm0298 | -
D-glyceraldehyde-3-phosphate aldose-ketose-isomerase | glycerone phosphate ⇌ D-glyceraldehyde 3-phosphate | intracellular | 5.3.1.1 | Wbm0408 or MetaCyc_GH18_465_MONOMER | -
Sedoheptulose-7-phosphate:D-glyceraldehyde-3-phosphate glycolaldehyde transferase | sedoheptulose 7-phosphate(2-) + D-glyceraldehyde 3-phosphate ⇌ D-xylulose 5-phosphate(2-) + D-ribose 5-phosphate | intracellular | 2.2.1.1 | Wbm0664 or MetaCyc_GH18_767_MONOMER | -
D-ribose-5-phosphate aldose-ketose-isomerase | D-ribulose 5-phosphate(2-) ⇌ D-ribose 5-phosphate | intracellular | 5.3.1.20, 5.3.1.6 | - | -
D-Ribulose-5-phosphate 3-epimerase | D-xylulose 5-phosphate(2-) ⇌ D-ribulose 5-phosphate(2-) | intracellular | 5.1.3.1 | Wbm0236 or MetaCyc_GH18_271_MONOMER | -
D-Fructose 6-phosphate:D-glyceraldehyde-3-phosphate glycolaldehyde transferase | D-xylulose 5-phosphate(2-) + D-erythrose 4-phosphate(2-) ⇌ D-glyceraldehyde 3-phosphate + beta-D-fructofuranose 6-phosphate(2-) | intracellular | 2.2.1.1 | Wbm0664 or MetaCyc_GH18_767_MONOMER | -
D-glyceraldehyde-3-phosphate:NADP+ oxidoreductase (phosphorylating) | H(+) + 3-phosphonato-D-glyceroyl phosphate(4-) + NADPH ⇌ NADP(+) + D-glyceraldehyde 3-phosphate + phosphate | intracellular | 1.2.1.13, 1.2.1.59 | Wbm0298 or MetaCyc_GH18_340_MONOMER | -
(S)-Malate:NADP+ oxidoreductase(oxaloacetate-decarboxylating) | CO(2) + pyruvate + NADPH ⇌ NADP(+) + (S)-malate | intracellular | 1.1.1.38, 1.1.1.39, 1.1.1.40, 4.1.1.3 | Wbm0674 or MetaCyc_GH18_280_MONOMER or MetaCyc_GH18_780_MONOMER | -
(S)-malate:NAD+ oxidoreductase | H(+) + NADH(2-) + oxaloacetate ⇌ NAD(+) + (S)-malate | intracellular | 1.1.1.299, 1.1.1.37, 1.1.1.38 | Wbm0244 | -
(S)-malate:NAD+ oxidoreductase (decarboxylating) | NAD(+) + (S)-malate ⇌ NADH(2-) + CO(2) + pyruvate | intracellular | 1.1.1.38, 1.1.1.39, 1.1.1.40, 4.1.1.3 | Wbm0674 or MetaCyc_GH18_280_MONOMER or MetaCyc_GH18_780_MONOMER | -
ATP:oxaloacetate carboxy-lyase (transphosphorylating;phosphoenolpyruvate-forming) | CO(2) + ADP + phosphoenolpyruvate ⇌ ATP + oxaloacetate | intracellular | 4.1.1.49 | - | -
L-Aspartate:2-oxoglutarate aminotransferase | oxaloacetate + L-glutamate ⇌ 2-oxoglutarate + L-aspartate(1-) | intracellular | 2.6.1.1 | Wbm0002 or MetaCyc_GH18_2_MONOMER | -
L-Alanine:2-oxoglutarate aminotransferase | pyruvate + L-glutamate ⇌ 2-oxoglutarate + L-alanine zwitterion | intracellular | 2.6.1.2 | Wbm0002 | -
(S)-malate:NADP+ oxidoreductase | H(+) + oxaloacetate + NADPH ⇌ NADP(+) + (S)-malate | intracellular | 1.1.1.299, 1.1.1.82 | Wbm0244 or MetaCyc_GH18_280_MONOMER | -
ATP:pyruvate,phosphate phosphotransferase | pyruvate + ATP + phosphate ⇌ H(+) + diphosphate(3-) + AMP + phosphoenolpyruvate | intracellular | 2.7.9.1 | Wbm0209 or MetaCyc_GH18_245_MONOMER | -
D-Fructose-1,6-bisphosphate 1-phosphohydrolase | H2O + D-fructofuranose 1,6-bisphosphate(4-) ⇌ beta-D-fructofuranose 6-phosphate(2-) + phosphate | intracellular | 3.1.3.11 | Wbm0158 or MetaCyc_GH18_158_MONOMER or MetaCyc_GH18_186_MONOMER | -
Sedoheptulose 1,7-bisphosphate D-glyceraldehyde-3-phosphate-lyase | D-erythrose 4-phosphate(2-) + glycerone phosphate ⇌ sedoheptulose 1,7-bisphosphate(4-) | intracellular | 4.1.2.-, 4.1.2.13 | Wbm0097 | -
ATP:3-phospho-D-glycerate 1-phosphotransferase | 3-phosphonato-D-glyceroyl phosphate(4-) + ADP ⇌ 3-phospho-D-glycerate + ATP | intracellular | 2.7.2.3 | Wbm0684 or MetaCyc_GH18_793_MONOMER | -